One subsystem of HS (PaulineGHG/aucomana), a genome-scale metabolic model of an organism or community that the file does not name: 9 reactions and 27 genes.

1. 2-oxoglutarate dehydrogenase complex
   2-oxoglutarate + coenzyme A + NAD+ => succinyl-CoA + CO2 + NADH  (cytosol)
   Genes: (CP000802_1_0771) or (CP000802_1_0772) or (CP000802_1_0120)

2. succinate-CoA ligase
   succinate + coenzyme A + ATP <=> succinyl-CoA + ADP + phosphate  (cytosol)
   Genes: (CP000802_1_0773) or (CP000802_1_0774)

3. Succinate:CoA ligase (GDP-forming)
   succinate + GTP + coenzyme A <=> succinyl-CoA + GDP + phosphate  (cytosol)
   Genes: CP000802_1_0774

4. fumarate hydratase
   (S)-malate <=> H2O + fumarate  (cytosol)
   Genes: (CP000802_1_1678) or (CP000802_1_1679) or (CP000802_1_4362)

5. malate/L-lactate dehydrogenase
   (S)-malate + NAD+ <=> oxaloacetate + NADH + H+  (cytosol)
   Genes: (CP000802_1_0853) or (CP000802_1_2338) or (CP000802_1_1557) or (CP000802_1_3427) or (CP000802_1_3782)

6. citrate (Si)-synthase
   acetyl-CoA + H2O + oxaloacetate => citrate + coenzyme A + H+  (cytosol)
   Genes: (CP000802_1_0398) or (CP000802_1_0766)

7. aconitate hydratase 1
   citrate <=> cis-aconitate + H2O  (cytosol)
   Genes: (CP000802_1_0122) or (CP000802_1_1380) or (CP000802_1_0822)

8. cis-aconitate hydratase
   cis-aconitate + H2O <=> D-threo-isocitrate  (cytosol)
   Genes: (CP000802_1_0122) or (CP000802_1_1380) or (CP000802_1_0822)

9. succinate dehydrogenase
   a ubiquinone + succinate => an ubiquinol + fumarate  (cytosol)
   Genes: (CP000802_1_0769) or (CP000802_1_4397) or (CP000802_1_0767) or (CP000802_1_0770) or (CP000802_1_4396) or (CP000802_1_0116) or (CP000802_1_4394) or (CP000802_1_0768) or (CP000802_1_4395)

Genes: CP000802_1_0771, CP000802_1_0772, CP000802_1_0120, CP000802_1_0122, CP000802_1_1380, CP000802_1_0822, CP000802_1_0398, CP000802_1_0766, CP000802_1_1678, CP000802_1_1679, CP000802_1_4362, CP000802_1_0853, CP000802_1_2338, CP000802_1_1557, CP000802_1_3427, CP000802_1_3782, CP000802_1_0773, CP000802_1_0774, CP000802_1_0769, CP000802_1_4397, CP000802_1_0767, CP000802_1_0770, CP000802_1_4396, CP000802_1_0116, CP000802_1_4394, CP000802_1_0768, CP000802_1_4395

Subsystem: TCA cycle III (animals)